Butanoate metabolism in Odoribacter splanchnicus DSM 20712 DSM 220712
Subsystem of EMBL GEMs Odoribacter splanchnicus DSM 20712 DSM 220712, a genome-scale metabolic model of Odoribacter splanchnicus DSM 20712 DSM 220712. It holds 4 reactions and 3 genes.
The model file names no subsystems; reactions are grouped by the subsystem or pathway that their identifiers have in BiGG, VMH, KEGG or MetaCyc, so a group may be only a fragment of its pathway.

1. 4-hydroxybutanoyl-CoA dehydratase (4HBCOAH)
   4-Hydroxybutanoyl-CoA => H2O + Vinylacetyl-CoA  (cytosol)
   Genes: CKW01_RS10495

2. Butyrate kinase (BUTKr), EC 2.7.2.7
   ATP + Butyrate (n-C4:0) => ADP + Butanoyl phosphate  (cytosol)
   Genes: buk

3. Phosphate butyryltransferase (PBUTT), EC 2.3.1.19
   Butanoyl-CoA + Phosphate <=> CoA + Butanoyl phosphate  (cytosol)
   Genes: CKW01_RS03180

4. HCO3 equilibration reaction (HCO3E), EC 4.2.1.1
   CO2 + H2O <=> H+ + Bicarbonate  (cytosol)
   Genes: none (spontaneous)

Genes: CKW01_RS10495, buk, CKW01_RS03180